Starch and sucrose metabolism in Limosilactobacillus reuteri
Subsystem of Lactobacillus reuteri strain KLR2001 (Tjmoutinho/Lactobacillus), a genome-scale metabolic model of Limosilactobacillus reuteri. It holds 6 reactions and 5 genes.
The model file names no subsystems; reactions are grouped by the subsystem or pathway that their identifiers have in BiGG, VMH, KEGG or MetaCyc, so a group may be only a fragment of its pathway.

- Phosphate + TRHL <=> D-Glucose + beta-D-Glucose 1-phosphate in the cytosol. alpha,alpha-Trehalose:orthophosphate beta-D-glucosyltransferase (EC 2.4.1.64), encoded by 1598_._293_._peg_._404.
- Phosphate + Maltose <=> D-Glucose + beta-D-Glucose 1-phosphate in the cytosol. Maltose:phosphate 1-beta-D-glucosyltransferase (EC 2.4.1.8), encoded by 1598_._293_._peg_._404.
- H2O + Amylotriose <=> D-Glucose + Maltose in the cytosol. Maltodextrin glucosidase (maltotriose) (EC 2.4.1.8, 3.2.1.20), encoded by 1598_._293_._peg_._430.
- H2O + Maltose => 2 D-Glucose in the cytosol. maltose glucohydrolase (EC 3.2.1.20), encoded by 1598_._293_._peg_._430 or 1598_._293_._peg_._1263.
- beta-D-Glucose 1-phosphate <=> beta-D-Glucose 6-phosphate in the cytosol. beta-D-Glucose 1-phosphate 1,6-phosphomutase (EC 5.4.2.6), encoded by 1598_._293_._peg_._405 or 1598_._293_._peg_._405.
- Phosphate + Sucrose <=> D-Fructose + Glucose-1-phosphate in the cytosol. sucrose:phosphate alpha-D-glucosyltransferase (EC 2.4.1.7), encoded by 1598_._293_._peg_._1551.